Cardiolipin Biosynthesis CL(a-13:0/i-15:0/i-20:0/i-20:0)[rac] (SMP0397012)

Organism: Homo sapiens
Category: Metabolite Pathway / Metabolic

Description:
Cardiolipin (CL) is an important component of the inner mitochondrial membrane where it constitutes about 20% of the total lipid composition. It is essential for the optimal function of numerous enzymes that are involved in mitochondrial energy metabolism (Wikipedia). Cardiolipin biosynthesis occurs mainly in the mitochondria, but there also exists an alternative synthesis route for CDP-diacylglycerol that takes place in the endoplasmic reticulum. This second route may supplement this pathway. All membrane-localized enzymes are coloured dark green in the image. First, dihydroxyacetone phosphate (or glycerone phosphate) from glycolysis is used by the cytosolic enzyme glycerol-3-phosphate dehydrogenase [NAD(+)] to synthesize sn-glycerol 3-phosphate. Second, the mitochondrial outer membrane enzyme glycerol-3-phosphate acyltransferase esterifies an acyl-group to the sn-1 position of sn-glycerol 3-phosphate to form 1-acyl-sn-glycerol 3-phosphate (lysophosphatidic acid or LPA). Third, the enzyme 1-acyl-sn-glycerol-3-phosphate acyltransferase converts LPA into phosphatidic acid (PA or 1,2-diacyl-sn-glycerol 3-phosphate) by esterifying an acyl-group to the sn-2 position of the glycerol backbone. PA is then transferred to the inner mitochondrial membrane to continue cardiolipin synthesis. Fourth, magnesium-dependent phosphatidate cytidylyltransferase catalyzes the conversion of PA into CDP-diacylglycerol. Fifth, CDP-diacylglycerol--glycerol-3-phosphate 3-phosphatidyltransferase synthesizes phosphatidylglycerophosphate (PGP). Sixth, phosphatidylglycerophosphatase and protein-tyrosine phosphatase dephosphorylates PGP to form phosphatidylglycerol (PG). Last, cardiolipin synthase catalyzes the synthesis of cardiolipin by transferring a phosphatidyl group from a second CDP-diacylglycerol to PG. It requires a divalent metal cation cofactor.

Proteins:
Glycerol-3-phosphate dehydrogenase [NAD(+)], cytoplasmic (GPD1, P21695); 1-Acyl-sn-glycerol-3-phosphate acyltransferase epsilon (AGPAT5, Q9NUQ2); Phosphatidate cytidylyltransferase 2 (CDS2, O95674); CDP-diacylglycerol--glycerol-3-phosphate 3-phosphatidyltransferase, mitochondrial (PGS1, Q32NB8); Phosphatidylglycerophosphatase and protein-tyrosine phosphatase 1 (PTPMT1, Q8WUK0); Cardiolipin synthase (CRLS1, Q9UJA2); Glycerol-3-phosphate acyltransferase

Genes in the diagram:
GPAM

Metabolites:
Anteisotridecanoyl-CoA; CDP-DG(a-13:0/i-15:0); CDP-DG(i-20:0/i-20:0); Coenzyme A; Cytidine monophosphate; Cytidine triphosphate; Dihydroxyacetone phosphate; Glycerol 3-phosphate; Hydrogen Ion; Isopentadecanoyl-CoA; LysoPA(a-13:0/0:0); NAD; NADH; PA(a-13:0/i-15:0); PG(16:0/16:0); PGP(a-13:0/i-15:0); Phosphate; Pyrophosphate; Water

Reactions among these elements:
1. Dihydroxyacetone phosphate + NADH => Glycerol 3-phosphate + NAD; catalysed by Glycerol-3-phosphate dehydrogenase [NAD(+)], cytoplasmic (GPD1)
2. Anteisotridecanoyl-CoA + Glycerol 3-phosphate => Coenzyme A + LysoPA(a-13:0/0:0); catalysed by Glycerol-3-phosphate acyltransferase (GPAM)
3. LysoPA(a-13:0/0:0) + Isopentadecanoyl-CoA => PA(a-13:0/i-15:0) + Coenzyme A; catalysed by 1-Acyl-sn-glycerol-3-phosphate acyltransferase epsilon (AGPAT5)
4. Cytidine triphosphate + PA(a-13:0/i-15:0) => Pyrophosphate + CDP-DG(a-13:0/i-15:0); catalysed by Phosphatidate cytidylyltransferase 2 (CDS2)
5. CDP-DG(a-13:0/i-15:0) + Glycerol 3-phosphate => PGP(a-13:0/i-15:0) + Cytidine monophosphate; catalysed by CDP-diacylglycerol--glycerol-3-phosphate 3-phosphatidyltransferase, mitochondrial (PGS1)

References:
PMID 16678169, PMID 21173190, PMID 22409430, PMID 16460752, PMID 24549054, PMID 7772607, PMID 14702039, PMID 17974005